Citrate cycle (TCA cycle) in Bifidobacterium adolescentis
Subsystem of Bifidobacterium_adolescentis (ChildrenGutMicrobialGEMs), a genome-scale metabolic model of Bifidobacterium adolescentis. It holds 7 reactions.

1. Isocitrate:NADP+ oxidoreductase (decarboxylating), EC 1.1.1.42
   NADP + Isocitrate <=> H+ + Oxalosuccinate + NADPH  (cytosol)

2. Oxalosuccinate:NADP+ oxidoreductase (decarboxylating), EC 1.1.1.42
   H+ + Oxalosuccinate <=> CO2 + 2-Oxoglutarate  (cytosol)

3. (S)-malate:NAD+ oxidoreductase, EC 1.1.1.299
   NAD + L-Malate <=> H+ + NADH + Oxaloacetate  (cytosol)

4. Citrate oxaloacetate-lyase ((pro-3S)-CH2COO- -> acetyl-CoA), EC 2.3.3.1
   Acetyl-CoA + H2O + Oxaloacetate => H+ + CoA + Citrate  (cytosol)

5. citrate hydro-lyase, EC 4.2.1.3
   Citrate <=> H2O + cis-Aconitate  (cytosol)

6. isocitrate hydro-lyase, EC 4.2.1.3
   Isocitrate <=> H2O + cis-Aconitate  (cytosol)

7. Succinate:CoA ligase (ADP-forming), EC 6.2.1.4
   ATP + CoA + Succinate <=> ADP + Phosphate + Succinyl-CoA  (cytosol)